Model Exported from COBRA Toolbox (emilpaulitz/PCM): Inositol phosphate metabolism
Organism: Arabidopsis thaliana
4 reactions and 4 genes.

1. D-glyceraldehyde-3-phosphate aldose-ketose-isomerase, EC 5.3.1.1
   Glyceraldehyde 3-phosphate <=> Dihydroxyacetone phosphate  (chloroplast)
   Genes: LOC104418911 or lcl_NC_052620.1_prot_XP_010028689.1_1573

2. 1D-myo-inositol-3-phosphate lyase (isomerizing), EC 5.5.1.4
   D-Glucose 6-phosphate => 1D-myo-Inositol 3-phosphate  (chloroplast)

3. 1D-myo-inositol 3-phosphate phosphohydrolase, EC 3.1.3.25
   H2O, water + 1D-myo-Inositol 3-phosphate => Orthophosphate + 2 H+, proton + myo-Inositol  (chloroplast)
   Genes: IMPL1 [At1g31190] or IMPL2 [At4g39120]
   Note: Imported from aragem model, gpr from Uniprot

4. ATP:1D-myo-inositol 3-phosphotransferase;, EC 2.7.1.64
   Adenosine 5-triphosphate + H+, proton + myo-Inositol => Adenosine 5-diphosphate + 1D-myo-Inositol 3-phosphate  (chloroplast)
   Genes: unknown gene
   Note: Evidence and GPR from Uniprot or BRENDA

Genes: LOC104418911, lcl_NC_052620.1_prot_XP_010028689.1_1573, IMPL1, IMPL2